F_prausnitzii_A2165 (cumbof/muODE): guanosine deoxyribonucleotides de novo biosynthesis I
Organism: an organism or community that the file does not name
12 reactions and 1 gene.

1. ATP:2'-deoxy-5-hydroxymethylcytidine-5'-diphosphate phosphotransferase (rxn00107_c0), EC 2.7.4.6
   ATP + 2'-Deoxy-5-hydroxymethylcytidine-5'-diphosphate <=> ADP + 2'-Deoxy-5-hydroxymethylcytidine-5'-triphosphate  (cytosol)
   Genes: CP022479_1_2035
   KEGG R00139; MetaNetX MNXR106405

2. ATP:UDP phosphotransferase (rxn00117_c0), EC 2.7.4.6
   ATP + UDP <=> ADP + UTP  (cytosol)
   Genes: CP022479_1_2035
   KEGG R00156; MetaNetX MNXR101935

3. ATP:GDP phosphotransferase (rxn00237_c0), EC 2.7.4.6
   ATP + GDP <=> ADP + GTP  (cytosol)
   Genes: CP022479_1_2035
   KEGG R00330; MetaNetX MNXR96119

4. ATP:nucleoside-diphosphate phosphotransferase (rxn00238_c0), EC 2.7.4.6
   ATP + NDP <=> ADP + NTP  (cytosol)
   Genes: CP022479_1_2035
   KEGG R00331; MetaNetX MNXR106478

5. ATP:CDP phosphotransferase (rxn00409_c0), EC 2.7.4.6
   ATP + CDP <=> ADP + CTP  (cytosol)
   Genes: CP022479_1_2035
   KEGG R00570; MetaNetX MNXR101936

6. ATP:IDP phosphotransferase (rxn00515_c0), EC 2.7.4.6
   ATP + IDP <=> ADP + ITP  (cytosol)
   Genes: CP022479_1_2035
   KEGG R00722; MetaNetX MNXR101941

7. ATP:dADP phosphotransferase (rxn00839_c0), EC 2.7.4.6
   ATP + dADP <=> ADP + dATP  (cytosol)
   Genes: CP022479_1_2035
   KEGG R01137; MetaNetX MNXR101940

8. ATP:dGDP phosphotransferase (rxn01353_c0), EC 2.7.4.6
   ATP + dGDP <=> ADP + dGTP  (cytosol)
   Genes: CP022479_1_2035
   KEGG R01857; MetaNetX MNXR96118

9. ATP:dTDP phosphotransferase (rxn01512_c0), EC 2.7.4.6
   ATP + dTDP <=> ADP + TTP  (cytosol)
   Genes: CP022479_1_2035
   KEGG R02093; MetaNetX MNXR101937

10. ATP:dCDP phosphotransferase (rxn01673_c0), EC 2.7.4.6
   ATP + dCDP <=> ADP + dCTP  (cytosol)
   Genes: CP022479_1_2035
   KEGG R02326; MetaNetX MNXR101939

11. ATP:dUDP phosphotransferase (rxn01678_c0), EC 2.7.4.6
   ATP + dUDP <=> ADP + dUTP  (cytosol)
   Genes: CP022479_1_2035
   KEGG R02331; MetaNetX MNXR101938

12. ATP:dIDP phosphotransferase (rxn02517_c0), EC 2.7.4.6
   ATP + dIDP <=> ADP + dITP  (cytosol)
   Genes: CP022479_1_2035
   KEGG R03530; MetaNetX MNXR101934